A KEGG organism pathway
Organism: Peptoclostridium acidaminophilum (Prokaryotes > Bacteria > Clostridia > Peptoclostridium)
Derived from the reference map by orthology, which does not show that the pathway is active here.

## Reaction sequence 1
(1) D-Fructose 6-phosphate => D-Glucosamine 6-phosphate. L-Glutamine + D-Fructose 6-phosphate <=> L-Glutamate + D-Glucosamine 6-phosphate (R00768, EC 2.6.1.16). Catalysed by glutamine---fructose-6-phosphate transaminase (isomerizing): glmS (EAL2_c18340).
(2) D-Glucosamine 6-phosphate => alpha-D-Glucosamine 1-phosphate. alpha-D-Glucosamine 1-phosphate <=> D-Glucosamine 6-phosphate (R02060, EC 5.4.2.10). Catalysed by phosphoglucosamine mutase: glmM (EAL2_c18350).
(3) alpha-D-Glucosamine 1-phosphate => N-Acetyl-alpha-D-glucosamine 1-phosphate. Acetyl-CoA + alpha-D-Glucosamine 1-phosphate <=> CoA + N-Acetyl-alpha-D-glucosamine 1-phosphate (R05332, EC 2.3.1.157). Catalysed by bifunctional UDP-N-acetylglucosamine pyrophosphorylase / glucosamine-1-phosphate N-acetyltransferase: glmU (EAL2_c02110).
(4) N-Acetyl-alpha-D-glucosamine 1-phosphate => UDP-N-acetyl-alpha-D-glucosamine. UTP + N-Acetyl-alpha-D-glucosamine 1-phosphate <=> Diphosphate + UDP-N-acetyl-alpha-D-glucosamine (R00416, EC 2.7.7.23). Catalysed by bifunctional UDP-N-acetylglucosamine pyrophosphorylase / glucosamine-1-phosphate N-acetyltransferase: glmU.
(5) UDP-N-acetyl-alpha-D-glucosamine => UDP-N-acetyl-3-(1-carboxyvinyl)-D-glucosamine. Phosphoenolpyruvate + UDP-N-acetyl-alpha-D-glucosamine <=> UDP-N-acetyl-3-(1-carboxyvinyl)-D-glucosamine + Orthophosphate (R00660, EC 2.5.1.7). Catalysed by UDP-N-acetylglucosamine 1-carboxyvinyltransferase: murA1 (EAL2_c02990), murA2 (EAL2_c21850).
(6) UDP-N-acetyl-3-(1-carboxyvinyl)-D-glucosamine => UDP-N-acetylmuramate. UDP-N-acetylmuramate + NAD+ <=> UDP-N-acetyl-3-(1-carboxyvinyl)-D-glucosamine + NADH + H+ (R03191, EC 1.3.1.98). Catalysed by UDP-N-acetylmuramate dehydrogenase: murB (EAL2_c04480). Alternatively: UDP-N-acetylmuramate + NADP+ <=> UDP-N-acetyl-3-(1-carboxyvinyl)-D-glucosamine + NADPH + H+ (R03192, EC 1.3.1.98). Catalysed by UDP-N-acetylmuramate dehydrogenase: murB.

## Reaction sequence 2
(1) UDP-N-acetyl-alpha-D-glucosamine => UDP-2-acetamido-2,6-dideoxy-beta-L-arabino-hexos-4-ulose. UDP-N-acetyl-alpha-D-glucosamine <=> UDP-2-acetamido-2,6-dideoxy-beta-L-arabino-hexos-4-ulose + H2O (R09697, EC 4.2.1.115). Catalysed by UDP-N-acetylglucosamine 4,6-dehydratase: capD (EAL2_c20150).
(2) UDP-2-acetamido-2,6-dideoxy-beta-L-arabino-hexos-4-ulose <=> UDP-2-acetamido-2,6-dideoxy-beta-L-lyxo-4-hexulose (R12553, EC 1.1.1.367). Catalysed by UDP-2-acetamido-2,6-beta-L-arabino-hexul-4-ose reductase: EAL2_c20140.
(3) UDP-2-acetamido-2,6-dideoxy-beta-L-lyxo-4-hexulose => UDP-2-acetamido-2,6-dideoxy-beta-L-talose. UDP-2-acetamido-2,6-dideoxy-beta-L-lyxo-4-hexulose + NADPH + H+ <=> UDP-2-acetamido-2,6-dideoxy-beta-L-talose + NADP+ (R12552, EC 1.1.1.367). Catalysed by UDP-2-acetamido-2,6-beta-L-arabino-hexul-4-ose reductase: EAL2_c20140.
(4) UDP-2-acetamido-2,6-dideoxy-beta-L-talose <=> UDP-N-acetyl-beta-L-fucosamine (R10676, EC 5.1.3.28). Catalysed by UDP-N-acetyl-L-fucosamine synthase: wecB (EAL2_c20130).

## Reaction sequence 3
(1) alpha-D-Glucose => alpha-D-Glucose 6-phosphate. ATP + alpha-D-Glucose <=> ADP + alpha-D-Glucose 6-phosphate (R01786, EC 2.7.1.2). Catalysed by glucokinase: glcK (EAL2_c21020).
(2) alpha-D-Glucose 6-phosphate => D-Glucose 1-phosphate. D-Glucose 1-phosphate <=> alpha-D-Glucose 6-phosphate (R00959, EC 5.4.2.2). Catalysed by phosphoglucomutase: pgcA (EAL2_c03080).
(3) D-Glucose 1-phosphate => UDP-glucose. UTP + D-Glucose 1-phosphate <=> Diphosphate + UDP-glucose (R00289, EC 2.7.7.9). Catalysed by UTP--glucose-1-phosphate uridylyltransferase: yngB (EAL2_c03590).

## Reaction sequence 4
(1) UDP-N-acetyl-alpha-D-glucosamine <=> UDP-N-acetyl-D-mannosamine (R00420, EC 5.1.3.14). Catalysed by UDP-N-acetylglucosamine 2-epimerase (non-hydrolysing): EAL2_c03830, mnaA (EAL2_c20040).
(2) UDP-N-acetyl-D-mannosamine => UDP-N-acetyl-D-mannosaminouronate. UDP-N-acetyl-D-mannosamine + 2 NAD+ + H2O <=> UDP-N-acetyl-D-mannosaminouronate + 2 NADH + 2 H+ (R03317, EC 1.1.1.336). Catalysed by UDP-N-acetyl-D-mannosaminuronic acid dehydrogenase: wecC (EAL2_c18790), epsD (EAL2_c20050).

## Further reactions
- D-glycero-beta-D-manno-Heptose 1,7-bisphosphate => D-glycero-beta-D-manno-Heptose 1-phosphate. D-glycero-beta-D-manno-Heptose 1,7-bisphosphate + H2O <=> D-glycero-beta-D-manno-Heptose 1-phosphate + Orthophosphate (R05647, EC 3.1.3.82). Catalysed by D-glycero-D-manno-heptose 1,7-bisphosphate phosphatase: EAL2_808p07620.
- D-Fructose 6-phosphate <=> D-Mannose 6-phosphate. D-Mannose 6-phosphate <=> D-Fructose 6-phosphate (R00772, EC 5.3.1.8). Catalysed by mannose-6-phosphate isomerase: pmi (EAL2_c01080).
- D-glycero-alpha-D-manno-Heptose 1,7-bisphosphate => D-glycero-alpha-D-manno-Heptose 1-phosphate. D-glycero-alpha-D-manno-Heptose 1,7-bisphosphate + H2O <=> D-glycero-alpha-D-manno-Heptose 1-phosphate + Orthophosphate (R09771, EC 3.1.3.83). Catalysed by D-glycero-D-manno-heptose 1,7-bisphosphate phosphatase: EAL2_808p07620.
- UDP-glucuronate => UDP-D-xylose. UDP-glucuronate <=> UDP-D-xylose + CO2 (R01384, EC 4.1.1.35). Catalysed by UDP-glucuronate decarboxylase: eps4I (EAL2_c19010).
- UDP-glucose <=> UDP-alpha-D-galactose (R00291, EC 5.1.3.2). Catalysed by UDP-glucose 4-epimerase: galE (EAL2_c19030).
- D-Glucose 1-phosphate => ADP-glucose. ATP + D-Glucose 1-phosphate <=> Diphosphate + ADP-glucose (R00948, EC 2.7.7.27). Catalysed by glucose-1-phosphate adenylyltransferase: glgC (EAL2_c09200), glgD (EAL2_c09210).
- alpha-D-Glucose 6-phosphate <=> D-Fructose 6-phosphate (R13199, EC 5.3.1.9). Catalysed by glucose-6-phosphate isomerase: pgi (EAL2_c16140).

The pathway described above: Biosynthesis of nucleotide sugars - Peptoclostridium acidaminophilum
KEGG pathway eac01250
Class: Pathway map

## Modules complete in this genome
- UDP-Glc biosynthesis, Glc => UDP-Glc (M00549)
- UDP-L-FucNAc biosynthesis, UDP-GlcNAc => UDP-L-FucNAc (M00923)
- UDP-GlcNAc biosynthesis, prokaryotes, Fru-6P => UDP-GlcNAc (M00909)
- UDP-MurNAc biosynthesis, Fru-6P => UDP-MurNAc (M00995)
- UDP-ManNAcA biosynthesis, UDP-GlcNAc => UDP-ManNAcA (M01014)
